pcSecYeast_NG (edkerk/pcSecYeastSpecies): Exchange and demand reactions (part 3 of 4)
Organism: Saccharomyces cerevisiae S288C
6714 reactions.

Boundary reactions, cytoplasm, leaves the system: r_3106_complex; r_3107_complex; r_3108_complex; r_3109_complex; r_3110_complex; r_3111_complex; r_3112_1_complex; r_3112_2_complex; r_3113_1_complex; r_3113_2_complex; r_3114_1_complex; r_3114_2_complex; r_3115_1_complex; r_3115_2_complex; r_3116_1_complex; r_3116_2_complex; r_3117_1_complex; r_3117_2_complex; r_3118_1_complex; r_3118_2_complex; r_3119_1_complex; r_3119_2_complex; r_3120_1_complex; r_3120_2_complex; r_3120_3_complex; r_3121_1_complex; r_3121_2_complex; r_3121_3_complex; r_3122_1_complex; r_3122_2_complex; r_3122_3_complex; r_3123_1_complex; r_3123_2_complex; r_3123_3_complex; r_3124_1_complex; r_3124_2_complex; r_3124_3_complex; r_3125_1_complex; r_3125_2_complex; r_3125_3_complex; r_3126_1_complex; r_3126_2_complex; r_3126_3_complex; r_3127_1_complex; r_3127_2_complex; r_3127_3_complex; r_3128_complex; r_3129_complex; r_3130_complex; r_3131_complex; r_3132_complex; r_3133_complex; r_3134_complex; r_3135_complex; r_3136_complex; r_3137_complex; r_3138_complex; r_3139_complex; r_3140_complex; r_3141_complex; r_3142_complex; r_3143_complex; r_3144_1_complex; r_3144_2_complex; r_3145_1_complex; r_3145_2_complex; r_3146_1_complex; r_3146_2_complex; r_3147_1_complex; r_3147_2_complex; r_3148_1_complex; r_3148_2_complex; r_3149_1_complex; r_3149_2_complex; r_3150_1_complex; r_3150_2_complex; r_3151_1_complex; r_3151_2_complex; r_3152_1_complex; r_3152_2_complex; r_3153_1_complex; r_3153_2_complex; r_3154_1_complex; r_3154_2_complex; r_3155_1_complex; r_3155_2_complex; r_3156_1_complex; r_3156_2_complex; r_3157_1_complex; r_3157_2_complex; r_3158_1_complex; r_3158_2_complex; r_3159_1_complex; r_3159_2_complex; r_3160_complex; r_3161_complex; r_3162_complex; r_3163_complex; r_3164_complex; r_3165_complex; r_3166_complex; r_3167_complex; r_3168_complex; r_3169_complex; r_3170_complex; r_3171_complex; r_3172_complex; r_3173_complex; r_3174_complex; r_3175_complex; r_3176_1_complex; r_3176_2_complex; r_3177_1_complex; r_3177_2_complex; r_3178_1_complex; r_3178_2_complex; r_3179_1_complex; r_3179_2_complex; r_3180_1_complex; r_3180_2_complex; r_3181_1_complex; r_3181_2_complex; r_3182_1_complex; r_3182_2_complex; r_3183_1_complex; r_3183_2_complex; r_3184_1_complex; r_3184_2_complex; r_3185_1_complex; r_3185_2_complex; r_3186_1_complex; r_3186_2_complex; r_3187_1_complex; r_3187_2_complex; r_3188_1_complex; r_3188_2_complex; r_3189_1_complex; r_3189_2_complex; r_3190_1_complex; r_3190_2_complex; r_3191_1_complex; r_3191_2_complex; r_3192_1_complex; r_3192_2_complex; r_3192_3_complex; r_3193_1_complex; r_3193_2_complex; r_3193_3_complex; r_3194_1_complex; r_3194_2_complex.

Boundary reactions, cytoplasm, leaves the system: r_3194_3_complex; r_3195_1_complex; r_3195_2_complex; r_3195_3_complex; r_3196_1_complex; r_3196_2_complex; r_3196_3_complex; r_3197_1_complex; r_3197_2_complex; r_3197_3_complex; r_3198_1_complex; r_3198_2_complex; r_3198_3_complex; r_3199_1_complex; r_3199_2_complex; r_3199_3_complex; r_3200_1_complex; r_3200_2_complex; r_3200_3_complex; r_3201_1_complex; r_3201_2_complex; r_3201_3_complex; r_3202_1_complex; r_3202_2_complex; r_3202_3_complex; r_3203_1_complex; r_3203_2_complex; r_3203_3_complex; r_3204_1_complex; r_3204_2_complex; r_3204_3_complex; r_3205_1_complex; r_3205_2_complex; r_3205_3_complex; r_3206_1_complex; r_3206_2_complex; r_3206_3_complex; r_3207_1_complex; r_3207_2_complex; r_3207_3_complex; r_3208_complex; r_3209_complex; r_3210_complex; r_3211_complex; r_3212_complex; r_3213_complex; r_3214_complex; r_3215_complex; r_3216_complex; r_3217_complex; r_3218_complex; r_3219_complex; r_3220_complex; r_3221_complex; r_3222_complex; r_3223_complex; r_3224_complex; r_3225_complex; r_3226_complex; r_3227_complex; r_3228_complex; r_3229_complex; r_3230_complex; r_3231_complex; r_3232_complex; r_3233_complex; r_3234_complex; r_3235_complex; r_3236_complex; r_3237_complex; r_3238_complex; r_3239_complex; r_3240_complex; r_3241_complex; r_3242_complex; r_3243_complex; r_3244_complex; r_3245_complex; r_3246_complex; r_3247_complex; r_3248_complex; r_3249_complex; r_3250_complex; r_3251_complex; r_3252_1_complex; r_3252_2_complex; r_3253_1_complex; r_3253_2_complex; r_3254_complex; r_3255_complex; r_3256_complex; r_3257_complex; r_3258_complex; r_3259_complex; r_3260_complex; r_3261_complex; r_3262_complex; r_3263_complex; r_3264_1_complex; r_3264_2_complex; r_3264_3_complex; r_3264_4_complex; r_3264_5_complex; r_3265_1_complex; r_3265_2_complex; r_3265_3_complex; r_3265_4_complex; r_3266_1_complex; r_3266_2_complex; r_3266_3_complex; r_3266_4_complex; r_3267_1_complex; r_3267_2_complex; r_3267_3_complex; r_3267_4_complex; r_3268_1_complex; r_3268_2_complex; r_3268_3_complex; r_3268_4_complex; r_3269_1_complex; r_3269_2_complex; r_3269_3_complex; r_3269_4_complex; r_3270_1_complex; r_3270_2_complex; r_3270_3_complex; r_3270_4_complex; r_3271_1_complex; r_3271_2_complex; r_3271_3_complex; r_3271_4_complex; r_3272_1_complex; r_3272_2_complex; r_3272_3_complex; r_3272_4_complex; r_3273_1_complex; r_3273_2_complex; r_3273_3_complex; r_3273_4_complex; r_3274_1_complex; r_3274_2_complex; r_3274_3_complex; r_3274_4_complex; r_3275_1_complex; r_3275_2_complex; r_3275_3_complex; r_3275_4_complex; r_3276_1_complex; r_3276_2_complex; r_3276_3_complex.

Boundary reactions, cytoplasm, leaves the system: r_3276_4_complex; r_3277_1_complex; r_3277_2_complex; r_3277_3_complex; r_3277_4_complex; r_3278_1_complex; r_3278_2_complex; r_3278_3_complex; r_3278_4_complex; r_3279_1_complex; r_3279_2_complex; r_3279_3_complex; r_3279_4_complex; r_3280_1_complex; r_3280_2_complex; r_3280_3_complex; r_3280_4_complex; r_3281_1_complex; r_3281_2_complex; r_3281_3_complex; r_3281_4_complex; r_3282_1_complex; r_3282_2_complex; r_3282_3_complex; r_3282_4_complex; r_3283_1_complex; r_3283_2_complex; r_3283_3_complex; r_3283_4_complex; r_3284_1_complex; r_3284_2_complex; r_3284_3_complex; r_3284_4_complex; r_3285_1_complex; r_3285_2_complex; r_3285_3_complex; r_3285_4_complex; r_3286_1_complex; r_3286_2_complex; r_3286_3_complex; r_3286_4_complex; r_3287_1_complex; r_3287_2_complex; r_3287_3_complex; r_3287_4_complex; r_3288_1_complex; r_3288_2_complex; r_3288_3_complex; r_3288_4_complex; r_3289_1_complex; r_3289_2_complex; r_3289_3_complex; r_3289_4_complex; r_3290_1_complex; r_3290_2_complex; r_3290_3_complex; r_3290_4_complex; r_3291_1_complex; r_3291_2_complex; r_3291_3_complex; r_3291_4_complex; r_3292_1_complex; r_3292_2_complex; r_3292_3_complex; r_3292_4_complex; r_3293_1_complex; r_3293_2_complex; r_3293_3_complex; r_3293_4_complex; r_3294_1_complex; r_3294_2_complex; r_3294_3_complex; r_3294_4_complex; r_3295_1_complex; r_3295_2_complex; r_3295_3_complex; r_3295_4_complex; r_3296_complex; r_3297_1_complex; r_3297_2_complex; r_3298_complex; r_3299_complex; r_3300_complex; r_3301_complex; r_3302_complex; r_3303_complex; r_3304_complex; r_3305_complex; r_3306_complex; r_3307_complex; r_3308_complex; r_3309_complex; r_3310_complex; r_3311_complex; r_3312_complex; r_3313_complex; r_3314_complex; r_3315_complex; r_3316_complex; r_3317_complex; r_3318_complex; r_3319_complex; r_3320_complex; r_3321_complex; r_3322_complex; r_3323_complex; r_3324_complex; r_3325_complex; r_3326_complex; r_3327_complex; r_3328_complex; r_3329_complex; r_3330_complex; r_3331_complex; r_3348_complex; r_3349_complex; r_3350_complex; r_3351_complex; r_3352_complex; r_3353_complex; r_3354_complex; r_3355_complex; r_3356_complex; r_3357_complex; r_3358_complex; r_3359_complex; r_3360_complex; r_3361_complex; r_3362_complex; r_3363_complex; r_3364_complex; r_3365_complex; r_3366_complex; r_3367_complex; r_3368_complex; r_3369_complex; r_3370_complex; r_3371_complex; r_3372_complex; r_3373_complex; r_3374_complex; r_3375_complex; r_3376_complex; r_3377_complex; r_3378_complex; r_3379_complex; r_3380_complex; r_3381_complex; r_3382_complex; r_3383_complex.

Boundary reactions, cytoplasm, leaves the system: r_3384_complex; r_3385_complex; r_3386_complex; r_3387_complex; r_3388_complex; r_3389_complex; r_3390_complex; r_3391_complex; r_3392_complex; r_3393_complex; r_3394_complex; r_3395_complex; r_3396_complex; r_3397_complex; r_3398_complex; r_3399_complex; r_3400_complex; r_3401_complex; r_3402_complex; r_3403_complex; r_3404_complex; r_3405_complex; r_3406_complex; r_3407_complex; r_3408_complex; r_3409_complex; r_3410_complex; r_3411_complex; r_3412_complex; r_3413_complex; r_3414_complex; r_3415_complex; r_3416_complex; r_3417_complex; r_3418_complex; r_3419_complex; r_3420_complex; r_3421_complex; r_3422_complex; r_3423_complex; r_3424_complex; r_3425_complex; r_3426_complex; r_3427_complex; r_3428_complex; r_3429_complex; r_3430_complex; r_3431_complex; r_3432_complex; r_3433_complex; r_3434_complex; r_3435_complex; r_3436_complex; r_3437_complex; r_3438_complex; r_3439_complex; r_3440_complex; r_3441_complex; r_3442_complex; r_3443_complex; r_3444_complex; r_3445_complex; r_3446_complex; r_3447_complex; r_3448_complex; r_3449_complex; r_3450_complex; r_3451_complex; r_3452_complex; r_3453_complex; r_3454_complex; r_3455_complex; r_3456_complex; r_3457_complex; r_3458_complex; r_3459_complex; r_3460_complex; r_3461_complex; r_3462_complex; r_3463_complex; r_3464_complex; r_3465_complex; r_3466_complex; r_3467_complex; r_3468_complex; r_3469_complex; r_3470_complex; r_3471_complex; r_3472_complex; r_3473_complex; r_3474_complex; r_3475_complex; r_3476_complex; r_3477_complex; r_3478_complex; r_3479_complex; r_3480_complex; r_3481_complex; r_3482_complex; r_3483_complex; r_3484_complex; r_3485_complex; r_3486_complex; r_3487_complex; r_3488_complex; r_3489_complex; r_3490_complex; r_3491_complex; r_3492_complex; r_3493_complex; r_3494_complex; r_3495_complex; r_3496_complex; r_3497_complex; r_3498_complex; r_3499_complex; r_3500_complex; r_3501_complex; r_3502_complex; r_3503_complex; r_3504_complex; r_3505_complex; r_3506_complex; r_3507_complex; r_3526_1_fwd_complex; r_3526_1_rvs_complex; r_3526_2_fwd_complex; r_3526_2_rvs_complex; r_3545_fwd_complex; r_3545_rvs_complex; r_3604_1_fwd_complex; r_3604_1_rvs_complex; r_3604_2_fwd_complex; r_3604_2_rvs_complex; r_3604_3_fwd_complex; r_3604_3_rvs_complex; r_3605_1_fwd_complex; r_3605_1_rvs_complex; r_3605_2_fwd_complex; r_3605_2_rvs_complex; r_3605_3_fwd_complex; r_3605_3_rvs_complex; r_3606_fwd_complex; r_3606_rvs_complex; r_3607_fwd_complex; r_3607_rvs_complex; r_3649_fwd_complex; r_3649_rvs_complex; r_3680_fwd_complex; r_3680_rvs_complex.

Boundary reactions, cytoplasm, leaves the system: r_3813_1_fwd_complex; r_3813_1_rvs_complex; r_3813_2_fwd_complex; r_3813_2_rvs_complex; r_3814_1_fwd_complex; r_3814_1_rvs_complex; r_3814_2_fwd_complex; r_3814_2_rvs_complex; r_3815_1_fwd_complex; r_3815_1_rvs_complex; r_3815_2_fwd_complex; r_3815_2_rvs_complex; r_3816_1_fwd_complex; r_3816_1_rvs_complex; r_3816_2_fwd_complex; r_3816_2_rvs_complex; r_3817_1_fwd_complex; r_3817_1_rvs_complex; r_3817_2_fwd_complex; r_3817_2_rvs_complex; r_3818_1_fwd_complex; r_3818_1_rvs_complex; r_3818_2_fwd_complex; r_3818_2_rvs_complex; r_3819_1_fwd_complex; r_3819_1_rvs_complex; r_3819_2_fwd_complex; r_3819_2_rvs_complex; r_3820_1_fwd_complex; r_3820_1_rvs_complex; r_3820_2_fwd_complex; r_3820_2_rvs_complex; r_3821_fwd_complex; r_3821_rvs_complex; r_3822_fwd_complex; r_3822_rvs_complex; r_3823_fwd_complex; r_3823_rvs_complex; r_3824_fwd_complex; r_3824_rvs_complex; r_3825_fwd_complex; r_3825_rvs_complex; r_3826_fwd_complex; r_3826_rvs_complex; r_3827_fwd_complex; r_3827_rvs_complex; r_3828_fwd_complex; r_3828_rvs_complex; r_3885_fwd_complex; r_3885_rvs_complex; r_3886_fwd_complex; r_3886_rvs_complex; r_3887_fwd_complex; r_3887_rvs_complex; r_3888_fwd_complex; r_3888_rvs_complex; r_3889_fwd_complex; r_3889_rvs_complex; r_3890_fwd_complex; r_3890_rvs_complex; r_3891_fwd_complex; r_3891_rvs_complex; r_3892_fwd_complex; r_3892_rvs_complex; r_3893_fwd_complex; r_3893_rvs_complex; r_3894_fwd_complex; r_3894_rvs_complex; r_3895_fwd_complex; r_3895_rvs_complex; r_3896_fwd_complex; r_3896_rvs_complex; r_3897_fwd_complex; r_3897_rvs_complex; r_3898_fwd_complex; r_3898_rvs_complex; r_3899_fwd_complex; r_3899_rvs_complex; r_3900_fwd_complex; r_3900_rvs_complex; r_3959_fwd_complex; r_3959_rvs_complex; r_3960_fwd_complex; r_3960_rvs_complex; r_3961_1_fwd_complex; r_3961_1_rvs_complex; r_3961_2_fwd_complex; r_3961_2_rvs_complex; r_3961_3_fwd_complex; r_3961_3_rvs_complex; r_4039_fwd_complex; r_4039_rvs_complex; r_4042_complex; r_4045_complex; r_4152_1_fwd_complex; r_4152_1_rvs_complex; r_4152_2_fwd_complex; r_4152_2_rvs_complex; r_4153_fwd_complex; r_4153_rvs_complex; r_4154_fwd_complex; r_4154_rvs_complex; r_4155_complex; r_4156_1_fwd_complex; r_4156_1_rvs_complex; r_4156_2_fwd_complex; r_4156_2_rvs_complex; r_4157_1_fwd_complex; r_4157_1_rvs_complex; r_4157_2_fwd_complex; r_4157_2_rvs_complex; r_4158_fwd_complex; r_4158_rvs_complex; r_4159_fwd_complex; r_4159_rvs_complex; r_4160_fwd_complex; r_4160_rvs_complex; r_4161_1_fwd_complex; r_4161_1_rvs_complex; r_4161_2_fwd_complex; r_4161_2_rvs_complex; r_4162_1_fwd_complex; r_4162_1_rvs_complex; r_4162_2_fwd_complex; r_4162_2_rvs_complex; r_4163_1_fwd_complex; r_4163_1_rvs_complex; r_4163_2_fwd_complex; r_4163_2_rvs_complex; r_4164_fwd_complex; r_4164_rvs_complex; r_4165_fwd_complex; r_4165_rvs_complex; r_4166_fwd_complex; r_4166_rvs_complex; r_4167_fwd_complex; r_4167_rvs_complex; r_4168_1_fwd_complex; r_4168_1_rvs_complex; r_4168_2_fwd_complex; r_4168_2_rvs_complex; r_4169_1_fwd_complex; r_4169_1_rvs_complex; r_4169_2_fwd_complex; r_4169_2_rvs_complex; r_4170_fwd_complex; r_4170_rvs_complex; r_4171_complex; r_4172_complex; r_4173_fwd_complex.

Boundary reactions, cytoplasm, leaves the system: r_4173_rvs_complex; r_4174_fwd_complex; r_4174_rvs_complex; r_4175_1_fwd_complex; r_4175_1_rvs_complex; r_4175_2_fwd_complex; r_4175_2_rvs_complex; r_4175_3_fwd_complex; r_4175_3_rvs_complex; r_4175_4_fwd_complex; r_4175_4_rvs_complex; r_4175_5_fwd_complex; r_4175_5_rvs_complex; r_4175_6_fwd_complex; r_4175_6_rvs_complex; r_4176_1_fwd_complex; r_4176_1_rvs_complex; r_4176_2_fwd_complex; r_4176_2_rvs_complex; r_4176_3_fwd_complex; r_4176_3_rvs_complex; r_4176_4_fwd_complex; r_4176_4_rvs_complex; r_4176_5_fwd_complex; r_4176_5_rvs_complex; r_4176_6_fwd_complex; r_4176_6_rvs_complex; r_4177_1_fwd_complex; r_4177_1_rvs_complex; r_4177_2_fwd_complex; r_4177_2_rvs_complex; r_4177_3_fwd_complex; r_4177_3_rvs_complex; r_4177_4_fwd_complex; r_4177_4_rvs_complex; r_4177_5_fwd_complex; r_4177_5_rvs_complex; r_4177_6_fwd_complex; r_4177_6_rvs_complex; r_4178_1_fwd_complex; r_4178_1_rvs_complex; r_4178_2_fwd_complex; r_4178_2_rvs_complex; r_4178_3_fwd_complex; r_4178_3_rvs_complex; r_4178_4_fwd_complex; r_4178_4_rvs_complex; r_4178_5_fwd_complex; r_4178_5_rvs_complex; r_4178_6_fwd_complex; r_4178_6_rvs_complex; r_4179_1_fwd_complex; r_4179_1_rvs_complex; r_4179_2_fwd_complex; r_4179_2_rvs_complex; r_4179_3_fwd_complex; r_4179_3_rvs_complex; r_4179_4_fwd_complex; r_4179_4_rvs_complex; r_4179_5_fwd_complex; r_4179_5_rvs_complex; r_4179_6_fwd_complex; r_4179_6_rvs_complex; r_4180_1_fwd_complex; r_4180_1_rvs_complex; r_4180_2_fwd_complex; r_4180_2_rvs_complex; r_4180_3_fwd_complex; r_4180_3_rvs_complex; r_4180_4_fwd_complex; r_4180_4_rvs_complex; r_4180_5_fwd_complex; r_4180_5_rvs_complex; r_4180_6_fwd_complex; r_4180_6_rvs_complex; r_4181_fwd_complex; r_4181_rvs_complex; r_4183_1_fwd_complex; r_4183_1_rvs_complex; r_4183_2_fwd_complex; r_4183_2_rvs_complex; r_4184_fwd_complex; r_4184_rvs_complex; r_4185_complex; r_4186_fwd_complex; r_4186_rvs_complex; r_4187_complex; r_4188_complex; r_4189_fwd_complex; r_4189_rvs_complex; r_4190_fwd_complex; r_4190_rvs_complex; r_4191_1_fwd_complex; r_4191_1_rvs_complex; r_4191_2_fwd_complex; r_4191_2_rvs_complex; r_4192_fwd_complex; r_4192_rvs_complex; r_4193_1_fwd_complex; r_4193_1_rvs_complex; r_4193_2_fwd_complex; r_4193_2_rvs_complex; r_4193_3_fwd_complex; r_4193_3_rvs_complex; r_4194_fwd_complex; r_4194_rvs_complex; r_4195_1_fwd_complex; r_4195_1_rvs_complex; r_4195_2_fwd_complex; r_4195_2_rvs_complex; r_4196_1_fwd_complex; r_4196_1_rvs_complex; r_4196_2_fwd_complex; r_4196_2_rvs_complex; r_4197_1_fwd_complex; r_4197_1_rvs_complex; r_4197_2_fwd_complex; r_4197_2_rvs_complex; r_4197_3_fwd_complex; r_4197_3_rvs_complex; r_4198_fwd_complex; r_4198_rvs_complex; r_4199_fwd_complex; r_4199_rvs_complex; r_4200_1_fwd_complex; r_4200_1_rvs_complex; r_4200_2_fwd_complex; r_4200_2_rvs_complex; r_4201_fwd_complex; r_4201_rvs_complex; r_4202_fwd_complex; r_4202_rvs_complex; r_4203_fwd_complex; r_4203_rvs_complex; r_4204_fwd_complex; r_4204_rvs_complex; r_4205_complex; r_4206_fwd_complex; r_4206_rvs_complex; r_4207_fwd_complex; r_4207_rvs_complex; r_4208_fwd_complex; r_4208_rvs_complex; r_4209_fwd_complex; r_4209_rvs_complex; r_4210_1_fwd_complex; r_4210_1_rvs_complex; r_4210_2_fwd_complex; r_4210_2_rvs_complex; r_4211_1_fwd_complex.

Boundary reactions, cytoplasm, leaves the system: r_4211_1_rvs_complex; r_4211_2_fwd_complex; r_4211_2_rvs_complex; r_4212_1_fwd_complex; r_4212_1_rvs_complex; r_4212_2_fwd_complex; r_4212_2_rvs_complex; r_4214_fwd_complex; r_4214_rvs_complex; r_4215_fwd_complex; r_4215_rvs_complex; r_4216_fwd_complex; r_4216_rvs_complex; r_4217_fwd_complex; r_4217_rvs_complex; r_4218_fwd_complex; r_4218_rvs_complex; r_4219_fwd_complex; r_4219_rvs_complex; r_4220_fwd_complex; r_4220_rvs_complex; r_4221_fwd_complex; r_4221_rvs_complex; r_4222_complex; r_4223_fwd_complex; r_4223_rvs_complex; r_4224_1_complex; r_4224_2_complex; r_4224_3_complex; r_4225_1_fwd_complex; r_4225_1_rvs_complex; r_4225_2_fwd_complex; r_4225_2_rvs_complex; r_4226_fwd_complex; r_4226_rvs_complex; r_4227_fwd_complex; r_4227_rvs_complex; r_4228_fwd_complex; r_4228_rvs_complex; r_4229_fwd_complex; r_4229_rvs_complex; r_4230_fwd_complex; r_4230_rvs_complex; r_4231_fwd_complex; r_4231_rvs_complex; r_4232_complex; r_4233_fwd_complex; r_4233_rvs_complex; r_4234_fwd_complex; r_4234_rvs_complex; r_4235_complex; r_4236_1_fwd_complex; r_4236_1_rvs_complex; r_4236_2_fwd_complex; r_4236_2_rvs_complex; r_4236_3_fwd_complex; r_4236_3_rvs_complex; r_4236_4_fwd_complex; r_4236_4_rvs_complex; r_4237_complex; r_4238_complex; r_4239_fwd_complex; r_4239_rvs_complex; r_4240_fwd_complex; r_4240_rvs_complex; r_4241_fwd_complex; r_4241_rvs_complex; r_4242_fwd_complex; r_4242_rvs_complex; r_4243_fwd_complex; r_4243_rvs_complex; r_4244_fwd_complex; r_4244_rvs_complex; r_4245_complex; r_4246_complex; r_4247_complex; r_4248_fwd_complex; r_4248_rvs_complex; r_4249_fwd_complex; r_4249_rvs_complex; r_4250_fwd_complex; r_4250_rvs_complex; r_4251_fwd_complex; r_4251_rvs_complex; r_4252_fwd_complex; r_4252_rvs_complex; r_4253_fwd_complex; r_4253_rvs_complex; r_4254_complex; r_4255_complex; r_4256_complex; r_4258_complex; r_4260_fwd_complex; r_4260_rvs_complex; r_4261_fwd_complex; r_4261_rvs_complex; r_4262_fwd_complex; r_4262_rvs_complex; r_4263_fwd_complex; r_4263_rvs_complex; r_4264_fwd_complex; r_4264_rvs_complex; r_4265_complex; r_4266_complex; r_4267_complex; r_4268_complex; r_4269_fwd_complex; r_4269_rvs_complex; r_4270_fwd_complex; r_4270_rvs_complex; r_4271_1_fwd_complex; r_4271_1_rvs_complex; r_4271_2_fwd_complex; r_4271_2_rvs_complex; r_4272_1_fwd_complex; r_4272_1_rvs_complex; r_4272_2_fwd_complex; r_4272_2_rvs_complex; r_4273_fwd_complex; r_4273_rvs_complex; r_4274_1_fwd_complex; r_4274_1_rvs_complex; r_4274_2_fwd_complex; r_4274_2_rvs_complex; r_4275_1_fwd_complex; r_4275_1_rvs_complex; r_4275_2_fwd_complex; r_4275_2_rvs_complex; r_4275_3_fwd_complex; r_4275_3_rvs_complex; r_4275_4_fwd_complex; r_4275_4_rvs_complex; r_4275_5_fwd_complex; r_4275_5_rvs_complex; r_4275_6_fwd_complex; r_4275_6_rvs_complex; r_4275_7_fwd_complex; r_4275_7_rvs_complex; r_4276_fwd_complex; r_4276_rvs_complex; r_4277_1_fwd_complex; r_4277_1_rvs_complex; r_4277_2_fwd_complex; r_4277_2_rvs_complex; r_4278_complex; r_4279_fwd_complex; r_4279_rvs_complex; r_4280_fwd_complex; r_4280_rvs_complex; r_4281_fwd_complex.

Boundary reactions, cytoplasm, leaves the system: r_4281_rvs_complex; r_4282_complex; r_4283_complex; r_4284_complex; r_4285_complex; r_4286_complex; r_4287_complex; r_4288_fwd_complex; r_4288_rvs_complex; r_4291_fwd_complex; r_4291_rvs_complex; r_4292_fwd_complex; r_4292_rvs_complex; r_4293_complex; r_4294_complex; r_4295_fwd_complex; r_4295_rvs_complex; r_4296_fwd_complex; r_4296_rvs_complex; r_4297_fwd_complex; r_4297_rvs_complex; r_4298_fwd_complex; r_4298_rvs_complex; r_4299_fwd_complex; r_4299_rvs_complex; r_4300_fwd_complex; r_4300_rvs_complex; r_4301_fwd_complex; r_4301_rvs_complex; r_4302_fwd_complex; r_4302_rvs_complex; r_4303_fwd_complex; r_4303_rvs_complex; r_4304_fwd_complex; r_4304_rvs_complex; r_4305_fwd_complex; r_4305_rvs_complex; r_4306_fwd_complex; r_4306_rvs_complex; r_4307_fwd_complex; r_4307_rvs_complex; r_4308_complex; r_4309_complex; r_4310_fwd_complex; r_4310_rvs_complex; r_4311_fwd_complex; r_4311_rvs_complex; r_4312_fwd_complex; r_4312_rvs_complex; r_4313_fwd_complex; r_4313_rvs_complex; r_4314_fwd_complex; r_4314_rvs_complex; r_4315_fwd_complex; r_4315_rvs_complex; r_4316_fwd_complex; r_4316_rvs_complex; r_4317_fwd_complex; r_4317_rvs_complex; r_4318_fwd_complex; r_4318_rvs_complex; r_4319_fwd_complex; r_4319_rvs_complex; r_4320_fwd_complex; r_4320_rvs_complex; r_4321_fwd_complex; r_4321_rvs_complex; r_4322_fwd_complex; r_4322_rvs_complex; r_4323_fwd_complex; r_4323_rvs_complex; r_4324_fwd_complex; r_4324_rvs_complex; r_4325_1_complex; r_4325_2_complex; r_4326_1_fwd_complex; r_4326_1_rvs_complex; r_4326_2_fwd_complex; r_4326_2_rvs_complex; r_4326_3_fwd_complex; r_4326_3_rvs_complex; r_4327_1_fwd_complex; r_4327_1_rvs_complex; r_4327_2_fwd_complex; r_4327_2_rvs_complex; r_4328_fwd_complex; r_4328_rvs_complex; r_4329_fwd_complex; r_4329_rvs_complex; r_4330_fwd_complex; r_4330_rvs_complex; r_4331_1_fwd_complex; r_4331_1_rvs_complex; r_4331_2_fwd_complex; r_4331_2_rvs_complex; r_4332_fwd_complex; r_4332_rvs_complex; r_4333_1_fwd_complex; r_4333_1_rvs_complex; r_4333_2_fwd_complex; r_4333_2_rvs_complex; r_4334_complex; r_4335_complex; r_4336_fwd_complex; r_4336_rvs_complex; r_4337_fwd_complex; r_4337_rvs_complex; r_4338_fwd_complex; r_4338_rvs_complex; r_4339_fwd_complex; r_4339_rvs_complex; r_4340_fwd_complex; r_4340_rvs_complex; r_4361_1_fwd_complex; r_4361_1_rvs_complex; r_4361_2_fwd_complex; r_4361_2_rvs_complex; r_4387_1_fwd_complex; r_4387_1_rvs_complex; r_4387_2_fwd_complex; r_4387_2_rvs_complex; r_4395_10_fwd_complex; r_4395_10_rvs_complex; r_4395_11_fwd_complex; r_4395_11_rvs_complex; r_4395_12_fwd_complex; r_4395_12_rvs_complex; r_4395_13_fwd_complex; r_4395_13_rvs_complex; r_4395_14_fwd_complex; r_4395_14_rvs_complex; r_4395_15_fwd_complex; r_4395_15_rvs_complex; r_4395_1_fwd_complex; r_4395_1_rvs_complex; r_4395_2_fwd_complex; r_4395_2_rvs_complex; r_4395_3_fwd_complex; r_4395_3_rvs_complex; r_4395_4_fwd_complex; r_4395_4_rvs_complex; r_4395_5_fwd_complex; r_4395_5_rvs_complex; r_4395_6_fwd_complex; r_4395_6_rvs_complex; r_4395_7_fwd_complex; r_4395_7_rvs_complex; r_4395_8_fwd_complex; r_4395_8_rvs_complex; r_4395_9_fwd_complex.

Boundary reactions, cytoplasm, leaves the system: r_4395_9_rvs_complex; r_4398_1_fwd_complex; r_4398_1_rvs_complex; r_4398_2_fwd_complex; r_4398_2_rvs_complex; r_4402_1_fwd_complex; r_4402_1_rvs_complex; r_4402_2_fwd_complex; r_4402_2_rvs_complex; r_4403_1_complex; r_4403_2_complex; r_4404_1_fwd_complex; r_4404_1_rvs_complex; r_4404_2_fwd_complex; r_4404_2_rvs_complex; r_4408_1_fwd_complex; r_4408_1_rvs_complex; r_4408_2_fwd_complex; r_4408_2_rvs_complex; r_4424_1_fwd_complex; r_4424_1_rvs_complex; r_4424_2_fwd_complex; r_4424_2_rvs_complex; r_4429_1_fwd_complex; r_4429_1_rvs_complex; r_4429_2_fwd_complex; r_4429_2_rvs_complex; r_4435_1_complex; r_4435_2_complex; r_4437_1_fwd_complex; r_4437_1_rvs_complex; r_4437_2_fwd_complex; r_4437_2_rvs_complex; r_4448_1_fwd_complex; r_4448_1_rvs_complex; r_4448_2_fwd_complex; r_4448_2_rvs_complex; r_4457_fwd_complex; r_4457_rvs_complex; r_4468_1_fwd_complex; r_4468_1_rvs_complex; r_4468_2_fwd_complex; r_4468_2_rvs_complex; r_4469_fwd_complex; r_4469_rvs_complex; r_4471_1_fwd_complex; r_4471_1_rvs_complex; r_4471_2_fwd_complex; r_4471_2_rvs_complex; r_4473_1_fwd_complex; r_4473_1_rvs_complex; r_4473_2_fwd_complex; r_4473_2_rvs_complex; r_4484_1_fwd_complex; r_4484_1_rvs_complex; r_4484_2_fwd_complex; r_4484_2_rvs_complex; r_4484_3_fwd_complex; r_4484_3_rvs_complex; r_4493_fwd_complex; r_4493_rvs_complex; r_4587_fwd_complex; r_4587_rvs_complex; r_4588_fwd_complex; r_4588_rvs_complex; r_4589_fwd_complex; r_4589_rvs_complex; r_4590_fwd_complex; r_4590_rvs_complex; r_4591_1_fwd_complex; r_4591_1_rvs_complex; r_4591_2_fwd_complex; r_4591_2_rvs_complex; r_4592_1_fwd_complex; r_4592_1_rvs_complex; r_4592_2_fwd_complex; r_4592_2_rvs_complex; r_4669_1_complex; r_4669_2_complex; r_4672_complex; r_4673_complex; r_4674_complex; r_4675_complex; r_4676_complex; r_4677_complex; r_4678_complex; r_4679_complex; r_4680_fwd_complex; r_4680_rvs_complex; r_4681_complex; r_4682_fwd_complex; r_4682_rvs_complex; r_4683_fwd_complex; r_4683_rvs_complex; r_4684_fwd_complex; r_4684_rvs_complex; r_4685_fwd_complex; r_4685_rvs_complex; r_4686_complex; r_4688_complex; r_4689_complex; r_4690_complex; r_4691_complex; r_4695_1_complex; r_4695_2_complex; r_4698_complex; r_4699_complex; r_4701_complex; r_4702_complex; r_4704_complex; r_4705_complex; r_4706_complex; r_4707_complex; r_4708_complex; r_4709_1_complex; r_4709_2_complex; r_4710_1_complex; r_4710_2_complex; r_4712_complex; YAL012W_misfolding; YAL035W_misfolding; YAL038W_misfolding; YAL054C_misfolding; YAL060W_misfolding; YAL061W_misfolding; YBL015W_misfolding; YBL068W_misfolding; YBL076C_misfolding; YBR001C_misfolding; YBR006W_misfolding; YBR011C_misfolding; YBR018C_misfolding; YBR019C_misfolding; YBR020W_misfolding; YBR022W_misfolding; YBR115C_misfolding; YBR121C_misfolding; YBR126C_misfolding; YBR149W_misfolding; YBR153W_misfolding; YBR166C_misfolding; YBR196C_misfolding; YBR205W_misfolding; YBR208C_misfolding; YBR213W_misfolding; YBR218C_misfolding; YBR222C_misfolding; YBR248C_misfolding; YBR256C_misfolding; YBR281C_misfolding.

Boundary reactions, cytoplasm, leaves the system: YCL018W_misfolding; YCL030C_misfolding; YCL040W_misfolding; YCR005C_misfolding; YCR012W_misfolding; YCR036W_misfolding; YCR105W_misfolding; YCR107W_misfolding; YDL022W_misfolding; YDL040C_misfolding; YDL045C_misfolding; YDL055C_misfolding; YDL090C_misfolding; YDL100C_misfolding; YDL103C_misfolding; YDL141W_misfolding; YDL166C_misfolding; YDL168W_misfolding; YDL182W_misfolding; YDL185W_misfolding; YDL219W_misfolding; YDL238C_misfolding; YDL243C_misfolding; YDL246C_misfolding; YDR001C_misfolding; YDR007W_misfolding; YDR017C_misfolding; YDR020C_misfolding; YDR023W_misfolding; YDR037W_misfolding; YDR047W_misfolding; YDR050C_misfolding; YDR051C_misfolding; YDR071C_misfolding; YDR072C_misfolding; YDR074W_misfolding; YDR111C_misfolding; YDR127W_misfolding; YDR147W_misfolding; YDR158W_misfolding; YDR226W_misfolding; YDR242W_misfolding; YDR248C_misfolding; YDR272W_misfolding; YDR287W_misfolding; YDR300C_misfolding; YDR305C_misfolding; YDR321W_misfolding; YDR341C_misfolding; YDR368W_misfolding; YDR380W_misfolding; YDR399W_misfolding; YDR400W_misfolding; YDR402C_misfolding; YDR403W_misfolding; YDR410C_misfolding; YDR428C_misfolding; YDR441C_misfolding; YDR502C_misfolding; YDR516C_misfolding; YDR531W_misfolding; YDR533C_misfolding; YDR539W_misfolding; YEL021W_misfolding; YEL029C_misfolding; YEL038W_misfolding; YEL041W_misfolding; YEL046C_misfolding; YEL047C_misfolding; YEL066W_misfolding; YEL070W_misfolding; YEL071W_misfolding; YER003C_misfolding; YER010C_misfolding; YER015W_misfolding; YER023W_misfolding; YER024W_misfolding; YER043C_misfolding; YER052C_misfolding; YER055C_misfolding; YER062C_misfolding; YER065C_misfolding; YER081W_misfolding; YER090W_misfolding; YER099C_misfolding; YER175C_misfolding; YFL022C_misfolding; YFL045C_misfolding; YFL053W_misfolding; YFL058W_misfolding; YFL059W_misfolding; YFL060C_misfolding; YFL061W_misfolding; YFR015C_misfolding; YFR025C_misfolding; YFR030W_misfolding; YFR044C_misfolding; YFR047C_misfolding; YFR053C_misfolding; YFR055W_misfolding; YGL009C_misfolding; YGL017W_misfolding; YGL037C_misfolding; YGL062W_misfolding; YGL067W_misfolding; YGL148W_misfolding; YGL154C_misfolding; YGL169W_misfolding; YGL184C_misfolding; YGL196W_misfolding; YGL202W_misfolding; YGL224C_misfolding; YGL234W_misfolding; YGL245W_misfolding; YGL248W_misfolding; YGR007W_misfolding; YGR019W_misfolding; YGR061C_misfolding; YGR087C_misfolding; YGR088W_misfolding; YGR094W_misfolding; YGR124W_misfolding; YGR147C_misfolding; YGR155W_misfolding; YGR177C_misfolding; YGR185C_misfolding; YGR192C_misfolding; YGR194C_misfolding; YGR202C_misfolding; YGR204W_misfolding; YGR234W_misfolding; YGR240C_misfolding; YGR248W_misfolding; YGR254W_misfolding; YGR256W_misfolding; YGR264C_misfolding; YGR277C_misfolding; YHL011C_misfolding; YHL012W_misfolding; YHL032C_misfolding; YHR013C_misfolding; YHR018C_misfolding; YHR019C_misfolding; YHR020W_misfolding; YHR025W_misfolding; YHR026W_misfolding; YHR044C_misfolding; YHR046C_misfolding; YHR063C_misfolding; YHR068W_misfolding.

Boundary reactions, cytoplasm, leaves the system: YHR104W_misfolding; YHR109W_misfolding; YHR116W_misfolding; YHR128W_misfolding; YHR137W_misfolding; YHR144C_misfolding; YHR163W_misfolding; YHR174W_misfolding; YHR183W_misfolding; YHR201C_misfolding; YHR216W_misfolding; YIL002C_misfolding; YIL020C_misfolding; YIL053W_misfolding; YIL074C_misfolding; YIL078W_misfolding; YIL083C_misfolding; YIL107C_misfolding; YIL116W_misfolding; YIL145C_misfolding; YIL172C_misfolding; YIR027C_misfolding; YIR029W_misfolding; YIR031C_misfolding; YIR032C_misfolding; YIR034C_misfolding; YIR036C_misfolding; YJL005W_misfolding; YJL052W_misfolding; YJL060W_misfolding; YJL068C_misfolding; YJL088W_misfolding; YJL101C_misfolding; YJL121C_misfolding; YJL126W_misfolding; YJL130C_misfolding; YJL153C_misfolding; YJL155C_misfolding; YJL167W_misfolding; YJL216C_misfolding; YJL221C_misfolding; YJR009C_misfolding; YJR010W_misfolding; YJR024C_misfolding; YJR025C_misfolding; YJR049C_misfolding; YJR069C_misfolding; YJR078W_misfolding; YJR103W_misfolding; YJR109C_misfolding; YJR110W_misfolding; YJR130C_misfolding; YJR133W_misfolding; YJR137C_misfolding; YJR148W_misfolding; YJR149W_misfolding; YJR155W_misfolding; YJR159W_misfolding; YKL001C_misfolding; YKL019W_misfolding; YKL024C_misfolding; YKL035W_misfolding; YKL060C_misfolding; YKL067W_misfolding; YKL069W_misfolding; YKL088W_misfolding; YKL104C_misfolding; YKL127W_misfolding; YKL140W_misfolding; YKL152C_misfolding; YKL181W_misfolding; YKL182W_misfolding; YKL184W_misfolding; YKL211C_misfolding; YKL215C_misfolding; YKL216W_misfolding; YKL218C_misfolding; YKR067W_misfolding; YKR069W_misfolding; YKR076W_misfolding; YKR080W_misfolding; YKR089C_misfolding; YKR097W_misfolding; YLL018C_misfolding; YLL018C_A_misfolding; YLL057C_misfolding; YLL058W_misfolding; YLL062C_misfolding; YLR011W_misfolding; YLR017W_misfolding; YLR027C_misfolding; YLR028C_misfolding; YLR044C_misfolding; YLR058C_misfolding; YLR060W_misfolding; YLR070C_misfolding; YLR099C_misfolding; YLR133W_misfolding; YLR134W_misfolding; YLR143W_misfolding; YLR146C_misfolding; YLR153C_misfolding; YLR172C_misfolding; YLR174W_misfolding; YLR180W_misfolding; YLR189C_misfolding; YLR209C_misfolding; YLR231C_misfolding; YLR285W_misfolding; YLR303W_misfolding; YLR304C_misfolding; YLR345W_misfolding; YLR351C_misfolding; YLR359W_misfolding; YLR377C_misfolding; YLR410W_misfolding; YLR432W_misfolding; YLR438W_misfolding; YLR446W_misfolding; YML022W_misfolding; YML035C_misfolding; YML056C_misfolding; YML070W_misfolding; YML100W_misfolding; YMR009W_misfolding; YMR020W_misfolding; YMR041C_misfolding; YMR084W_misfolding; YMR105C_misfolding; YMR113W_misfolding; YMR120C_misfolding; YMR165C_misfolding; YMR169C_misfolding; YMR170C_misfolding; YMR205C_misfolding; YMR208W_misfolding; YMR210W_misfolding; YMR217W_misfolding; YMR220W_misfolding; YMR246W_misfolding; YMR250W_misfolding; YMR251W_misfolding; YMR261C_misfolding; YMR271C_misfolding; YMR278W_misfolding; YMR289W_misfolding; YMR300C_misfolding; YMR303C_misfolding; YMR318C_misfolding; YMR322C_misfolding.

Boundary reactions, cytoplasm, leaves the system: YMR323W_misfolding; YNL009W_misfolding; YNL036W_misfolding; YNL045W_misfolding; YNL092W_misfolding; YNL104C_misfolding; YNL106C_misfolding; YNL117W_misfolding; YNL141W_misfolding; YNL191W_misfolding; YNL220W_misfolding; YNL229C_misfolding; YNL241C_misfolding; YNL247W_misfolding; YNL274C_misfolding; YNL277W_misfolding; YNL316C_misfolding; YNL331C_misfolding; YNL333W_misfolding; YNL334C_misfolding; YNL335W_misfolding; YNR012W_misfolding; YNR027W_misfolding; YNR033W_misfolding; YNR043W_misfolding; YNR050C_misfolding; YNR057C_misfolding; YNR058W_misfolding; YNR073C_misfolding; YOL049W_misfolding; YOL055C_misfolding; YOL058W_misfolding; YOL059W_misfolding; YOL061W_misfolding; YOL064C_misfolding; YOL066C_misfolding; YOL086C_misfolding; YOL097C_misfolding; YOL126C_misfolding; YOL136C_misfolding; YOL151W_misfolding; YOL157C_misfolding; YOL165C_misfolding; YOR025W_misfolding; YOR054C_misfolding; YOR109W_misfolding; YOR120W_misfolding; YOR126C_misfolding; YOR128C_misfolding; YOR143C_misfolding; YOR155C_misfolding; YOR163W_misfolding; YOR168W_misfolding; YOR180C_misfolding; YOR184W_misfolding; YOR202W_misfolding; YOR209C_misfolding; YOR236W_misfolding; YOR251C_misfolding; YOR278W_misfolding; YOR283W_misfolding; YOR303W_misfolding; YOR317W_misfolding; YOR335C_misfolding; YOR347C_misfolding; YOR360C_misfolding; YOR388C_misfolding; YOR391C_misfolding; YOR393W_misfolding; YPL023C_misfolding; YPL028W_misfolding; YPL061W_misfolding; YPL069C_misfolding; YPL088W_misfolding; YPL110C_misfolding; YPL117C_misfolding; YPL160W_misfolding; YPL214C_misfolding; YPL231W_misfolding; YPL258C_misfolding; YPL262W_misfolding; YPL273W_misfolding; YPL280W_misfolding; YPL281C_misfolding; YPR002W_misfolding; YPR033C_misfolding; YPR035W_misfolding; YPR074C_misfolding; YPR081C_misfolding; YPR118W_misfolding; YPR127W_misfolding; YPR128C_misfolding; YPR145W_misfolding; YPR160W_misfolding; YPR167C_misfolding; YPR184W_misfolding; sec_RAC_complex; sec_Sgt2_Get4_Get5_complex; sec_Get3_complex; sec_Dsk2p_Rad23p_Png1p_Uba1p_complex; sec_Dsk2p_Rad23p_Uba1p_complex; sec_Apl6p_Aps3p_Apm3p_Apl5p_Vam3p_Clc1p_Chc1p_Arf1p_Swa2p_Vps1p_complex; sec_Gga1p_Gga2p_Arf1p_Apl4p_Apl2p_Apm1p_Aps1p_Chc1p_Clc1p_Pep12p_Vps45p_Vps5p_Swa2p_complex; sec_Vps4p_Vps27p_Apl6p_Aps3p_Apm3p_Apl5p_Vam3p_complex; sec_Arf1p_Sec3p_Sec5p_Sec6p_Sec8p_Sec10p_Sec15p_Exo70p_Exo84p_Sec4p_Chc1p_Clc1p_complex; sec_Arf1p_Pep12p_Swa2p_Chc1p_Clc1p_Apl4p_Apl2p_Apm1p_Aps1p_complex; sec_Vps1p_Chc1p_Clc1p_complex; YAL005C_misfolding; YBR102C_misfolding; YBR288C_misfolding; YDL058W_misfolding; YDL099W_misfolding; YDL195W_misfolding; YDL229W_misfolding; YDR166C_misfolding; YDR320C_misfolding; YEL022W_misfolding; YEL037C_misfolding; YER008C_misfolding; YFL005W_misfolding; YGL095C_misfolding; YGL206C_misfolding; YGL233W_misfolding; YGR167W_misfolding; YGR261C_misfolding; YGR285C_misfolding; YHR064C_misfolding; YIL068C_misfolding; YIL109C_misfolding; YJL024C_misfolding; YJL085W_misfolding; YJR031C_misfolding; YKL210W_misfolding; YKR001C_misfolding; YLR166C_misfolding; YLR170C_misfolding; YLR208W_misfolding; YLR292C_misfolding; YML105C_misfolding; YNL064C_misfolding; YOL111C_misfolding; YOR007C_misfolding; YOR164C_misfolding; YPL096W_misfolding; YPL195W_misfolding; YPL259C_misfolding; YPR055W_misfolding; YPR088C_misfolding; YPR181C_misfolding; Mach_Ribosome_complex.